Cardiolipin Biosynthesis CL(i-13:0/i-14:0/i-16:0/a-13:0) (SMP0057720, PW058645)

Organism: Homo sapiens
Category: Disease

Description
Cardiolipin (CL) is an important component of the inner mitochondrial membrane where it constitutes about 20% of the total lipid composition. It is essential for the optimal function of numerous enzymes that are involved in mitochondrial energy metabolism. (Wikipedia) Cardiolipin biosynthesis occurs mainly in the mitochondria, but there also exists an alternative synthesis route for CDP-diacylglycerol that takes place in the endoplasmic reticulum. This second route may supplement this pathway. All membrane-localized enzymes are coloured dark green in the image. First, dihydroxyacetone phosphate (or glycerone phosphate) from glycolysis is used by the cytosolic enzyme glycerol-3-phosphate dehydrogenase [NAD(+)] to synthesize sn-glycerol 3-phosphate. Second, the mitochondrial outer membrane enzyme glycerol-3-phosphate acyltransferase esterifies an acyl-group to the sn-1 position of sn-glycerol 3-phosphate to form 1-acyl-sn-glycerol 3-phosphate (lysophosphatidic acid or LPA). Third, the enzyme 1-acyl-sn-glycerol-3-phosphate acyltransferase converts LPA into phosphatidic acid (PA or 1,2-diacyl-sn-glycerol 3-phosphate) by esterifying an acyl-group to the sn-2 position of the glycerol backbone. PA is then transferred to the inner mitochondrial membrane to continue cardiolipin synthesis. Fourth, magnesium-dependent phosphatidate cytidylyltransferase catalyzes the conversion of PA into CDP-diacylglycerol. Fifth, CDP-diacylglycerol--glycerol-3-phosphate 3-phosphatidyltransferase synthesizes phosphatidylglycerophosphate (PGP). Sixth, phosphatidylglycerophosphatase and protein-tyrosine phosphatase dephosphorylates PGP to form phosphatidylglycerol (PG). Last, cardiolipin synthase catalyzes the synthesis of cardiolipin by transferring a phosphatidyl group from a second CDP-diacylglycerol to PG. It requires a divalent metal cation cofactor. Newly synthesized cardiolipins undergo remodeling, a process carried out by the enzyme tafazzin. A mutated tafazzin gene disrupts this post-synthetic remodeling and causes Barth syndrome (BTHS), an X-linked human disease (PMID: 16973164). BTHS patients seem to lack acyl specificity and consequently, many potential cardiolipin species can exist (PMID: 16226238).

Steps
1. NADH + Dihydroxyacetone phosphate + Hydrogen Ion => NAD + Glycerol 3-phosphate; catalyst: Glycerol-3-phosphate dehydrogenase [NAD(+)], cytoplasmic (GPD1)
2. Isotridecanoyl-CoA + Glycerol 3-phosphate => Coenzyme A + LPA(i-13:0/0:0); catalyst: Glycerol-3-phosphate acyltransferase 1, mitochondrial (GPAM)
3. LPA(i-13:0/0:0) + Isotetradecanoyl-CoA => Coenzyme A + PA(i-13:0/i-14:0); catalyst: 1-acyl-sn-glycerol-3-phosphate acyltransferase epsilon (AGPAT5)
4. Cytidine triphosphate + PA(i-13:0/i-14:0) => CDP-DG(i-13:0/i-14:0) + Pyrophosphate; catalyst: Phosphatidate cytidylyltransferase 2 (CDS2); EC 2.7.7.41
5. CDP-DG(i-13:0/i-14:0) + Glycerol 3-phosphate => Cytidine monophosphate + PGP(i-13:0/i-14:0); catalyst: CDP-diacylglycerol--glycerol-3-phosphate 3-phosphatidyltransferase, mitochondrial (PGS1); EC 2.7.8.5
6. Water + PGP(i-13:0/i-14:0) => Phosphate + PG(i-13:0/i-14:0); catalyst: Phosphatidylglycerophosphatase and protein-tyrosine phosphatase 1 (PTPMT1)
7. CDP-DG(i-16:0/a-13:0) + PG(i-13:0/i-14:0) => Cytidine monophosphate + CL(i-13:0/i-14:0/i-16:0/a-13:0); catalyst: Cardiolipin synthase (CRLS1)

Linked pathways
Glycolysis via Dihydroxyacetone phosphate

Proteins
Phosphatidate cytidylyltransferase 2 (CDS2, O95674); Cardiolipin synthase (CRLS1, Q9UJA2); CDP-diacylglycerol--glycerol-3-phosphate 3-phosphatidyltransferase, mitochondrial (PGS1, Q32NB8); Glycerol-3-phosphate acyltransferase 1, mitochondrial (GPAM, Q9HCL2); Glycerol-3-phosphate dehydrogenase [NAD(+)], cytoplasmic (GPD1, P21695); Phosphatidylglycerophosphatase and protein-tyrosine phosphatase 1 (PTPMT1, Q8WUK0); 1-acyl-sn-glycerol-3-phosphate acyltransferase epsilon (AGPAT5, Q9NUQ2)

Metabolites
CDP-DG(i-13:0/i-14:0); CDP-DG(i-16:0/a-13:0); CL(i-13:0/i-14:0/i-16:0/a-13:0); Coenzyme A; Cytidine monophosphate; Cytidine triphosphate; Dihydroxyacetone phosphate; Glycerol 3-phosphate; Hydrogen Ion; Isotetradecanoyl-CoA; Isotridecanoyl-CoA; LPA(i-13:0/0:0); NAD; NADH; PA(i-13:0/i-14:0); PG(i-13:0/i-14:0); PGP(i-13:0/i-14:0); Phosphate; Pyrophosphate; Water

References
PMID 16678169, PMID 21173190, PMID 22409430, PMID 18238778, PMID 16460752, PMID 24549054, PMID 7772607, PMID 14702039, PMID 17974005